Organism: Rattus norvegicus
Category: Metabolic

Summary:
A triglyceride (TG, triacylglycerol, TAG, or triacylglyceride) is an ester derived from glycerol and three fatty acids. Triglycerides are the main constituents of body fat in humans and other animals, as well as vegetable fat. They are also present in the blood to enable the bidirectional transference of adipose fat and blood glucose from the liver, and are a major component of human skin oils (Wikipedia). De novo biosynthesis of triglycerides is also known as the phosphatidic acid pathway, and it is mainly associated with the liver and adipose tissue. All membrane-localized enzymes are coloured dark green in the image. First, dihydroxyacetone phosphate (or glycerone phosphate) from glycolysis is used by the cytosolic enzyme glycerol-3-phosphate dehydrogenase [NAD(+)] to synthesize sn-glycerol 3-phosphate. Second, the mitochondrial outer membrane enzyme glycerol-3-phosphate acyltransferase esterifies an acyl-group to the sn-1 position of sn-glycerol 3-phosphate to form 1-acyl-sn-glycerol 3-phosphate (lysophosphatidic acid or LPA). The next three steps are localized to the endoplasmic reticulum membrane. The enzyme 1-acyl-sn-glycerol-3-phosphate acyltransferase converts LPA into phosphatidic acid (1,2-diacyl-sn-glycerol 3-phosphate) by esterifying an acyl-group to the sn-2 position of the glycerol backbone. Next, magnesium-dependent phosphatidate phosphatase catalyzes the conversion of phosphatidic acid into diacylglycerol. Last, the enzyme diacylglycerol O-acyltransferase synthesizes triacylglycerol from diacylglycerol and a fatty acyl-CoA.

Proteins:
Glycerol-3-phosphate dehydrogenase [NAD(+)] (Gpd1l, D3ZAP9); Glycerol-3-phosphate acyltransferase 2, mitochondrial (Gpat2, D3ZI76); 1-acylglycerol-3-phosphate O-acyltransferase 1; Lipin 2; Diacylglycerol O-acyltransferase 1 (Dgat1, Q9ERM3)

Metabolites:
Coenzyme A; DG(i-20:0/15:0/0:0); Dihydroxyacetone phosphate; Glycerol 3-phosphate; Hydrogen Ion; Isoeicosanoyl-CoA; Isoheptadecanoyl-CoA; LPA(i-20:0/0:0); NAD; NADH; PA(i-20:0/15:0); Pentadecanoyl-CoA; Phosphate; TG(i-20:0/15:0/i-17:0); Water

Reactions and transport:
1. NADH + Dihydroxyacetone phosphate + Hydrogen Ion => NAD + Glycerol 3-phosphate; catalysed by Glycerol-3-phosphate dehydrogenase [NAD(+)], cytoplasmic (Gpd1l)
2. Isoeicosanoyl-CoA + Glycerol 3-phosphate => Coenzyme A + LPA(i-20:0/0:0); catalysed by Glycerol-3-phosphate acyltransferase 2, mitochondrial (Gpat2)
3. Transport: LPA(i-20:0/0:0) [Mitochondrial Outer Membrane] => LPA(i-20:0/0:0) [Endoplasmic Reticulum Membrane]
4. LPA(i-20:0/0:0) + Pentadecanoyl-CoA => Coenzyme A + PA(i-20:0/15:0); catalysed by 1-acylglycerol-3-phosphate O-acyltransferase 1
5. Water + PA(i-20:0/15:0) => DG(i-20:0/15:0/0:0) + Phosphate; catalysed by Lipin 2
6. DG(i-20:0/15:0/0:0) + Isoheptadecanoyl-CoA => Coenzyme A + TG(i-20:0/15:0/i-17:0); catalysed by Diacylglycerol O-acyltransferase (Dgat1)

Linked pathways:
Glycolysis via Dihydroxyacetone phosphate

Pathway: De Novo Triacylglycerol Biosynthesis TG(i-20:0/15:0/i-17:0) (SMP0107378, PW108419)